Degradation of flavonoids - Paenibacillus sp. FSL H7-0737
KEGG pathway paej00946
Organism: Paenibacillus sp. FSL H7-0737 (Prokaryotes > Bacteria > Bacilli > Paenibacillus)
Derived from the reference map by orthology, which does not show that the pathway is active here.
Class: Metabolism > Biosynthesis of other secondary metabolites

Flavonoids are polyphenolic compounds with the C6-C3-C6 skeleton structure. Natural flavonoids, including their O-glycoside and C-glycoside forms, are synthesized as plant secondary metabolites and thus ubiquitously found in foods of plant origin. Because of the potential health benefits of dietary flavonoids, there has been much interest in characterizing the involvement of gut microbiome and identifying key metabolites and their interactions. For example, equol metabolized from soy products is known to have estrogenic activity.

Reactions:
Daidzin => Daidzein. Daidzin + H2O <=> Daidzein + beta-D-Glucose (R13051, EC 3.2.1.21). Catalysed by beta-glucosidase: H70737_07285, H70737_24585, H70737_07360, H70737_04310, H70737_14325, H70737_14385, H70737_19815, H70737_30030, H70737_08535.
Genistin => Genistein. Genistin + H2O <=> Genistein + beta-D-Glucose (R13052, EC 3.2.1.21). Catalysed by beta-glucosidase: H70737_07285, H70737_24585, H70737_07360, H70737_04310, H70737_14325, H70737_14385, H70737_19815, H70737_30030, H70737_08535.
Isoquercitrin => Quercetin. Isoquercitrin + H2O <=> Quercetin + beta-D-Glucose (R13065, EC 3.2.1.21). Catalysed by beta-glucosidase: H70737_07285, H70737_24585, H70737_07360, H70737_04310, H70737_14325, H70737_14385, H70737_19815, H70737_30030, H70737_08535.
Naringenin 7-O-beta-D-glucoside => Naringenin. Naringenin 7-O-beta-D-glucoside + H2O <=> Naringenin + beta-D-Glucose (R13081, EC 3.2.1.21). Catalysed by beta-glucosidase: H70737_07285, H70737_24585, H70737_07360, H70737_04310, H70737_14325, H70737_14385, H70737_19815, H70737_30030, H70737_08535.
